Path2Models BMID000000141486: Tryptophan metabolism
Organism: Methanothermobacter marburgensis (strain DSM 2133 / 14651 / NBRC 100331 / OCM 82 / Marburg)
1 reaction and 1 gene.
The model assigns no subsystems; reactions are grouped by the KEGG pathway of their KEGG reaction, so a group may be only a fragment of its pathway. Arrows are two-way because the pipeline did not curate directions.

reaction | equation | compartment | EC | gene rule | PMID
MNXR341_i: Acetyl-CoA:acetyl-CoA C-acetyltransferase | CoA + acetoacetyl-CoA(4-) <-> 2 acetyl-CoA(4-) | intracellular | 2.3.1.16, 2.3.1.9 | MTBMA_RS05800 | -